One subsystem of AGORA2 Cutibacterium acnes HL044PA1, a genome-scale metabolic model of Cutibacterium acnes HL044PA1, version 2.01: 3 reactions and 2 genes.

reaction | equation | compartment | EC | gene rule | PMID
a-galactosidase (melibiose) | H2O + Melibiose => D-Galactose + D-glucose | cytosol | 3.2.1.22 | HMPREF9607_RS13235 or HMPREF9607_RS05085 | -
a-galactosidase (stachyose) | H2O + Stachyose <=> D-Galactose + Raffinose | cytosol | 3.2.1.22 | HMPREF9607_RS13235 or HMPREF9607_RS05085 | -
Raffinose galactohydrolase | H2O + Raffinose => D-Galactose + Sucrose | cytosol | 3.2.1.22 | HMPREF9607_RS13235 or HMPREF9607_RS05085 | -

Genes: HMPREF9607_RS13235, HMPREF9607_RS05085

Subsystem: Plant polysaccharide degradation